AAA028G02Balanced (celawson87/reverseEcology): NAD and NADP cofactor biosynthesis global|NAD regulation
Organism: an organism or community that the file does not name
3 reactions and 3 genes.

1. ATP:nicotinamide-nucleotide adenylyltransferase, EC 2.7.7.1, 2.7.7.18
   ATP + Nicotinate ribonucleotide <-> PPi + Deamido-NAD  (cytoplasm)
   Genes: AAA028G02_AnnotatedGenome.CDS.1347

2. Deamino-NAD+:ammonia ligase (AMP-forming), EC 6.3.1.5
   ATP + NH3 + Deamido-NAD -> PPi + NAD + AMP  (cytoplasm)
   Genes: AAA028G02_AnnotatedGenome.CDS.1586

3. Nicotinate-nucleotide:pyrophosphate phosphoribosyltransferase, EC 2.4.2.19
   PPi + CO2 + Nicotinate ribonucleotide -> 2 H+ + Quinolinate + PRPP  (cytoplasm)
   Genes: AAA028G02_AnnotatedGenome.CDS.1493

Genes: AAA028G02_AnnotatedGenome.CDS.1347, AAA028G02_AnnotatedGenome.CDS.1586, AAA028G02_AnnotatedGenome.CDS.1493